One subsystem of AGORA2 Lactobacillus plantarum ERR2221349, a genome-scale metabolic model of Lactobacillus plantarum ERR2221349, version 2.01: 166 reactions and 165 genes (part 2 of 2).
Reactions are grouped by the subsystem they have in other AGORA2 strains.

80. Glycyl-L-proline transport via ABC system
   ATP [cytoplasm] + Glycylproline [extracellular] + Water [cytoplasm] -> ADP [cytoplasm] + Glycylproline [cytoplasm] + proton [cytoplasm] + hydrogenphosphate [cytoplasm]
   Genes: ERR2221349.contigs.RAST.CDS.497 or ERR2221349.contigs.RAST.CDS.499 or ERR2221349.contigs.RAST.CDS.498 or ERR2221349.contigs.RAST.CDS.501 or ERR2221349.contigs.RAST.CDS.1110 or ERR2221349.contigs.RAST.CDS.2767 or ERR2221349.contigs.RAST.CDS.2613 or ERR2221349.contigs.RAST.CDS.2705 or ERR2221349.contigs.RAST.CDS.2612

81. Glycyl-L-tyrosine transport via ABC system
   ATP [cytoplasm] + Glycyl-L-tyrosine [extracellular] + Water [cytoplasm] -> ADP [cytoplasm] + Glycyl-L-tyrosine [cytoplasm] + proton [cytoplasm] + hydrogenphosphate [cytoplasm]
   Genes: ERR2221349.contigs.RAST.CDS.497 or ERR2221349.contigs.RAST.CDS.499 or ERR2221349.contigs.RAST.CDS.498 or ERR2221349.contigs.RAST.CDS.501 or ERR2221349.contigs.RAST.CDS.2767 or ERR2221349.contigs.RAST.CDS.1110 or ERR2221349.contigs.RAST.CDS.2705 or ERR2221349.contigs.RAST.CDS.2613 or ERR2221349.contigs.RAST.CDS.2612

82. Glycine Reversible Transport via Proton Symport
   Glycine [extracellular] + proton [extracellular] <-> Glycine [cytoplasm] + proton [cytoplasm]
   Genes: ERR2221349.contigs.RAST.CDS.732 or ERR2221349.contigs.RAST.CDS.3425 or ERR2221349.contigs.RAST.CDS.741 or ERR2221349.contigs.RAST.CDS.2224

83. H2O Transport via Diffusion
   Water [extracellular] <-> Water [cytoplasm]

84. Heme transport via ABC system, EC 3.6.3.41
   ATP [cytoplasm] + Water [cytoplasm] + Protoheme [extracellular] -> ADP [cytoplasm] + proton [cytoplasm] + Protoheme [cytoplasm] + hydrogenphosphate [cytoplasm]

85. hexanesulfonate transport via ABC system
   ATP [cytoplasm] + Water [cytoplasm] + hexanesulfonate [extracellular] -> ADP [cytoplasm] + proton [cytoplasm] + hexanesulfonate [cytoplasm] + hydrogenphosphate [cytoplasm]
   Genes: ERR2221349.contigs.RAST.CDS.1948 and ERR2221349.contigs.RAST.CDS.1949 and unknown gene

86. Mercury (Hg+2) ABC transporter
   ATP [cytoplasm] + Water [cytoplasm] + Hg2+ [cytoplasm] -> ADP [cytoplasm] + proton [cytoplasm] + Hg2+ [extracellular] + hydrogenphosphate [cytoplasm]
   Genes: ERR2221349.contigs.RAST.CDS.761 or ERR2221349.contigs.RAST.CDS.733 or ERR2221349.contigs.RAST.CDS.1234

87. Hypoxanthine Transport
   Hypoxanthine [extracellular] <-> Hypoxanthine [cytoplasm]
   Genes: ERR2221349.contigs.RAST.CDS.1050 or ERR2221349.contigs.RAST.CDS.3049

88. L-isoleucine transport via ABC system
   ATP [cytoplasm] + Water [cytoplasm] + L-isoleucine [extracellular] -> ADP [cytoplasm] + proton [cytoplasm] + L-isoleucine [cytoplasm] + hydrogenphosphate [cytoplasm]
   Genes: ERR2221349.contigs.RAST.CDS.1992 or ERR2221349.contigs.RAST.CDS.1990 or ERR2221349.contigs.RAST.CDS.1991 or ERR2221349.contigs.RAST.CDS.1989

89. L-isoleucine reversible transport via proton symport
   proton [extracellular] + L-isoleucine [extracellular] <-> proton [cytoplasm] + L-isoleucine [cytoplasm]
   Genes: ERR2221349.contigs.RAST.CDS.116 or ERR2221349.contigs.RAST.CDS.448 or ERR2221349.contigs.RAST.CDS.840

90. isethionate transport via ABC system
   ATP [cytoplasm] + Water [cytoplasm] + Isethionic acid [extracellular] -> ADP [cytoplasm] + proton [cytoplasm] + Isethionic acid [cytoplasm] + hydrogenphosphate [cytoplasm]
   Genes: ERR2221349.contigs.RAST.CDS.1948 and unknown gene and ERR2221349.contigs.RAST.CDS.1949

91. Lithocholate exporter
   lithocholate [cytoplasm] + proton [cytoplasm] <-> lithocholate [extracellular] + proton [extracellular]

92. lactose transport via ABC system (import)
   ATP [cytoplasm] + Water [cytoplasm] + Lactose [extracellular] -> ADP [cytoplasm] + proton [cytoplasm] + Lactose [cytoplasm] + hydrogenphosphate [cytoplasm]

93. L-cysteate transport via ABC system
   L-cysteate(1-) [extracellular] + ATP [cytoplasm] + Water [cytoplasm] -> L-cysteate(1-) [cytoplasm] + ADP [cytoplasm] + proton [cytoplasm] + hydrogenphosphate [cytoplasm]
   Genes: ERR2221349.contigs.RAST.CDS.1949 and unknown gene and ERR2221349.contigs.RAST.CDS.1948

94. L-leucine transport via ABC system
   ATP [cytoplasm] + Water [cytoplasm] + L-leucine [extracellular] -> ADP [cytoplasm] + proton [cytoplasm] + L-leucine [cytoplasm] + hydrogenphosphate [cytoplasm]
   Genes: ERR2221349.contigs.RAST.CDS.1992 or ERR2221349.contigs.RAST.CDS.1990 or ERR2221349.contigs.RAST.CDS.1991 or ERR2221349.contigs.RAST.CDS.1989 or ERR2221349.contigs.RAST.CDS.1988

95. L-leucine reversible transport via proton symport
   proton [extracellular] + L-leucine [extracellular] <-> proton [cytoplasm] + L-leucine [cytoplasm]
   Genes: ERR2221349.contigs.RAST.CDS.116 or ERR2221349.contigs.RAST.CDS.448 or ERR2221349.contigs.RAST.CDS.840

96. L-Lactate Reversible Transport via Proton Symport
   proton [extracellular] + L-lactate [extracellular] <-> proton [cytoplasm] + L-lactate [cytoplasm]
   Genes: ERR2221349.contigs.RAST.CDS.2227

97. na1[c]/malate symporter
   L-malate [extracellular] + Sodium [extracellular] <-> L-malate [cytoplasm] + Sodium [cytoplasm]
   Genes: ERR2221349.contigs.RAST.CDS.2737 or ERR2221349.contigs.RAST.CDS.396 or ERR2221349.contigs.RAST.CDS.385 or ERR2221349.contigs.RAST.CDS.397

98. L-malate reversible transport via proton symport
   proton [extracellular] + L-malate [extracellular] <-> proton [cytoplasm] + L-malate [cytoplasm]
   Genes: ERR2221349.contigs.RAST.CDS.2737 or ERR2221349.contigs.RAST.CDS.396 or ERR2221349.contigs.RAST.CDS.385 or ERR2221349.contigs.RAST.CDS.397

99. maltohexaose transport via ABC system
   ATP [cytoplasm] + Water [cytoplasm] + Maltohexaose [extracellular] -> ADP [cytoplasm] + proton [cytoplasm] + Maltohexaose [cytoplasm] + hydrogenphosphate [cytoplasm]
   Genes: ERR2221349.contigs.RAST.CDS.2634 or ERR2221349.contigs.RAST.CDS.2633 or ERR2221349.contigs.RAST.CDS.2635

100. Maltotriose transport via ABC system, EC 3.6.3
   ATP [cytoplasm] + Water [cytoplasm] + maltotriose [extracellular] -> ADP [cytoplasm] + proton [cytoplasm] + maltotriose [cytoplasm] + hydrogenphosphate [cytoplasm]
   Genes: ERR2221349.contigs.RAST.CDS.2634 and ERR2221349.contigs.RAST.CDS.2633 and ERR2221349.contigs.RAST.CDS.2635 and unknown gene

101. maltose transport via ABC system, EC 3.6.3.19
   ATP [cytoplasm] + Water [cytoplasm] + Maltose [extracellular] -> ADP [cytoplasm] + proton [cytoplasm] + Maltose [cytoplasm] + hydrogenphosphate [cytoplasm]
   Genes: (ERR2221349.contigs.RAST.CDS.2827 and ERR2221349.contigs.RAST.CDS.2825 and ERR2221349.contigs.RAST.CDS.2826) or ERR2221349.contigs.RAST.CDS.2630 or ERR2221349.contigs.RAST.CDS.2833 or (ERR2221349.contigs.RAST.CDS.2633 and ERR2221349.contigs.RAST.CDS.2634 and ERR2221349.contigs.RAST.CDS.2635)

102. maltose transport via PEP:Pyr PTS
   Maltose [extracellular] + Phosphoenolpyruvate [cytoplasm] -> Maltose 6-phosphate [cytoplasm] + Pyruvate [cytoplasm]
   Genes: ERR2221349.contigs.RAST.CDS.491 and unknown gene and ERR2221349.contigs.RAST.CDS.3182 and ERR2221349.contigs.RAST.CDS.3182

103. mannotriose transport via ABC transporter
   ATP [cytoplasm] + Water [cytoplasm] + mannotriose (beta-1,4) [extracellular] -> ADP [cytoplasm] + proton [cytoplasm] + mannotriose (beta-1,4) [cytoplasm] + hydrogenphosphate [cytoplasm]

104. mannose transport via ABC transporter
   ATP [cytoplasm] + Water [cytoplasm] + D-Mannose [extracellular] -> ADP [cytoplasm] + proton [cytoplasm] + D-Mannose [cytoplasm] + hydrogenphosphate [cytoplasm]

105. D-mannose transport via PEP:Pyr PTS
   D-Mannose [extracellular] + Phosphoenolpyruvate [cytoplasm] -> D-Mannose 6-phosphate [cytoplasm] + Pyruvate [cytoplasm]
   Genes: ERR2221349.contigs.RAST.CDS.576 or (unknown gene and ERR2221349.contigs.RAST.CDS.491 and (ERR2221349.contigs.RAST.CDS.3342 or ERR2221349.contigs.RAST.CDS.574) and (ERR2221349.contigs.RAST.CDS.580 or ERR2221349.contigs.RAST.CDS.574) and ERR2221349.contigs.RAST.CDS.575)

106. melibiose transport via ABC system (import)
   ATP [cytoplasm] + Water [cytoplasm] + Melibiose [extracellular] -> ADP [cytoplasm] + proton [cytoplasm] + Melibiose [cytoplasm] + hydrogenphosphate [cytoplasm]

107. L-methionyl-L-alanine transport via ABC system
   ATP [cytoplasm] + Water [cytoplasm] + L-methionyl-L-alanine [extracellular] -> ADP [cytoplasm] + proton [cytoplasm] + L-methionyl-L-alanine [cytoplasm] + hydrogenphosphate [cytoplasm]
   Genes: ERR2221349.contigs.RAST.CDS.497 or ERR2221349.contigs.RAST.CDS.499 or ERR2221349.contigs.RAST.CDS.498 or ERR2221349.contigs.RAST.CDS.2612 or ERR2221349.contigs.RAST.CDS.2613 or ERR2221349.contigs.RAST.CDS.2705 or ERR2221349.contigs.RAST.CDS.1110 or ERR2221349.contigs.RAST.CDS.2767 or ERR2221349.contigs.RAST.CDS.501

108. D-methionine transport via ABC system
   ATP [cytoplasm] + Water [cytoplasm] + D-Methionine [extracellular] -> ADP [cytoplasm] + proton [cytoplasm] + D-Methionine [cytoplasm] + hydrogenphosphate [cytoplasm]
   Genes: (ERR2221349.contigs.RAST.CDS.2163 or ERR2221349.contigs.RAST.CDS.3326) and unknown gene and (ERR2221349.contigs.RAST.CDS.3325 or ERR2221349.contigs.RAST.CDS.2162)

109. L-methionine S-oxide transport via ABC system
   ATP [cytoplasm] + Water [cytoplasm] + L-Methionine Sulfoxide [extracellular] -> ADP [cytoplasm] + proton [cytoplasm] + L-Methionine Sulfoxide [cytoplasm] + hydrogenphosphate [cytoplasm]
   Genes: unknown gene and (ERR2221349.contigs.RAST.CDS.3325 or ERR2221349.contigs.RAST.CDS.2162) and (ERR2221349.contigs.RAST.CDS.3326 or ERR2221349.contigs.RAST.CDS.2163)

110. L-methionine R-oxide transport via ABC system
   ATP [cytoplasm] + Water [cytoplasm] + L-methionine-R-sulfoxide [extracellular] -> ADP [cytoplasm] + proton [cytoplasm] + L-methionine-R-sulfoxide [cytoplasm] + hydrogenphosphate [cytoplasm]
   Genes: (ERR2221349.contigs.RAST.CDS.2163 or ERR2221349.contigs.RAST.CDS.3326) and (ERR2221349.contigs.RAST.CDS.2162 or ERR2221349.contigs.RAST.CDS.3325) and unknown gene

111. L-methionine transport via ABC system
   ATP [cytoplasm] + Water [cytoplasm] + L-methionine [extracellular] -> ADP [cytoplasm] + proton [cytoplasm] + L-methionine [cytoplasm] + hydrogenphosphate [cytoplasm]
   Genes: unknown gene and (ERR2221349.contigs.RAST.CDS.2162 or ERR2221349.contigs.RAST.CDS.3325) and (ERR2221349.contigs.RAST.CDS.2163 or ERR2221349.contigs.RAST.CDS.3326)

112. Menaquinone secretion (menaquinone 7)
   Menaquinone 7 [extracellular] -> Menaquinone 7 [cytoplasm]

113. mannitol transport via PEP:Pyr PTS
   D-Mannitol [extracellular] + Phosphoenolpyruvate [cytoplasm] -> D-Mannitol 1-phosphate [cytoplasm] + Pyruvate [cytoplasm]
   Genes: ERR2221349.contigs.RAST.CDS.491 and ERR2221349.contigs.RAST.CDS.2585 and ERR2221349.contigs.RAST.CDS.2583 and ERR2221349.contigs.RAST.CDS.2585 and unknown gene

114. manganese transport via ABC system, EC 3.6.3.35
   ATP [cytoplasm] + Water [cytoplasm] + Mn2+ [extracellular] -> ADP [cytoplasm] + proton [cytoplasm] + Mn2+ [cytoplasm] + hydrogenphosphate [cytoplasm]
   Genes: ERR2221349.contigs.RAST.CDS.388 and ERR2221349.contigs.RAST.CDS.390 and ERR2221349.contigs.RAST.CDS.389 and unknown gene

115. manganese transport in via proton symport
   proton [extracellular] + Mn2+ [extracellular] -> proton [cytoplasm] + Mn2+ [cytoplasm]
   Genes: ERR2221349.contigs.RAST.CDS.1981 or ERR2221349.contigs.RAST.CDS.2548 or ERR2221349.contigs.RAST.CDS.1024

116. MOPS transport via ABC system
   ATP [cytoplasm] + Water [cytoplasm] + 3-(n-Morpholino)Propanesulfonic Acid [extracellular] -> ADP [cytoplasm] + proton [cytoplasm] + 3-(n-Morpholino)Propanesulfonic Acid [cytoplasm] + hydrogenphosphate [cytoplasm]
   Genes: ERR2221349.contigs.RAST.CDS.1948 and unknown gene and ERR2221349.contigs.RAST.CDS.1949

117. methanesulfonate transport via ABC system (periplasm)
   ATP [cytoplasm] + Water [cytoplasm] + methanesulfonate [extracellular] -> ADP [cytoplasm] + proton [cytoplasm] + methanesulfonate [cytoplasm] + hydrogenphosphate [cytoplasm]
   Genes: ERR2221349.contigs.RAST.CDS.1948 and ERR2221349.contigs.RAST.CDS.1949 and unknown gene

118. Transport of Thf, Extracellular
   5-Methyltetrahydrofolate [cytoplasm] -> 5-Methyltetrahydrofolate [extracellular]

119. Nicotinic acid transport by proton symport reversible
   proton [cytoplasm] + Nicotinate [cytoplasm] <-> proton [extracellular] + Nicotinate [extracellular]

120. sodium transport out via proton antiport
   proton [extracellular] + Sodium [cytoplasm] -> proton [cytoplasm] + Sodium [extracellular]
   Genes: ERR2221349.contigs.RAST.CDS.1081 or ERR2221349.contigs.RAST.CDS.3126 or ERR2221349.contigs.RAST.CDS.3077 or ((ERR2221349.contigs.RAST.CDS.3126 or ERR2221349.contigs.RAST.CDS.1081 or ERR2221349.contigs.RAST.CDS.3077) and unknown gene)

121. Transport of Ammonium ion, EC 3.2.1.18
   Ammonium [extracellular] <-> Ammonium [cytoplasm]

122. NMN permease
   NMN [extracellular] -> NMN [cytoplasm]
   Genes: ERR2221349.contigs.RAST.CDS.556

123. nitrate transport via ABC system
   ATP [cytoplasm] + Water [cytoplasm] + Nitrate [extracellular] -> ADP [cytoplasm] + proton [cytoplasm] + Nitrate [cytoplasm] + hydrogenphosphate [cytoplasm]
   Genes: ERR2221349.contigs.RAST.CDS.1947

124. O2 transport in via diffusion
   O2 [extracellular] -> O2 [cytoplasm]

125. Lead (Pb+2) ABC transporter
   ATP [cytoplasm] + Water [cytoplasm] + Lead [cytoplasm] -> ADP [cytoplasm] + proton [cytoplasm] + Lead [extracellular] + hydrogenphosphate [cytoplasm]
   Genes: ERR2221349.contigs.RAST.CDS.733 or ERR2221349.contigs.RAST.CDS.761 or ERR2221349.contigs.RAST.CDS.1234

126. L-phenylalanine reversible transport via proton symport
   proton [extracellular] + L-phenylalanine [extracellular] <-> proton [cytoplasm] + L-phenylalanine [cytoplasm]

127. phosphate transport via ABC system, EC 3.6.3.27
   ATP [cytoplasm] + Water [cytoplasm] + hydrogenphosphate [extracellular] -> ADP [cytoplasm] + proton [cytoplasm] + 2 hydrogenphosphate [cytoplasm]
   Genes: ERR2221349.contigs.RAST.CDS.1142 and ERR2221349.contigs.RAST.CDS.1143 and (ERR2221349.contigs.RAST.CDS.1140 or ERR2221349.contigs.RAST.CDS.1141) and (ERR2221349.contigs.RAST.CDS.1154 or ERR2221349.contigs.RAST.CDS.1144)

128. Pantothenate sodium symporter
   Sodium [extracellular] + (R)-Pantothenate [extracellular] -> Sodium [cytoplasm] + (R)-Pantothenate [cytoplasm]

129. L-proline transport via ABC system
   ATP [cytoplasm] + Water [cytoplasm] + L-proline [extracellular] -> ADP [cytoplasm] + proton [cytoplasm] + hydrogenphosphate [cytoplasm] + L-proline [cytoplasm]
   Genes: ERR2221349.contigs.RAST.CDS.2463 or ERR2221349.contigs.RAST.CDS.2464

130. Putrescine-ABC transport, EC 3.6.3.31
   ATP [cytoplasm] + Water [cytoplasm] + Putrescine [extracellular] -> ADP [cytoplasm] + proton [cytoplasm] + hydrogenphosphate [cytoplasm] + Putrescine [cytoplasm]
   Genes: unknown gene and ERR2221349.contigs.RAST.CDS.2508 and unknown gene and ERR2221349.contigs.RAST.CDS.2506 and ERR2221349.contigs.RAST.CDS.2505 and ERR2221349.contigs.RAST.CDS.2507 and unknown gene

131. Pyridoxamine transport via ECF transporter
   ATP [cytoplasm] + Water [cytoplasm] + Pyridoxamine [extracellular] -> ADP [cytoplasm] + proton [cytoplasm] + hydrogenphosphate [cytoplasm] + Pyridoxamine [cytoplasm]

132. Ubiquinone-8 uptake via ABC transporter
   ATP [cytoplasm] + Water [cytoplasm] + Ubiquinone-8 [extracellular] -> ADP [cytoplasm] + proton [cytoplasm] + hydrogenphosphate [cytoplasm] + Ubiquinone-8 [cytoplasm]

133. riboflavin transport in via proton symport reversible
   proton [extracellular] + Riboflavin [extracellular] <-> proton [cytoplasm] + Riboflavin [cytoplasm]
   Genes: ERR2221349.contigs.RAST.CDS.2288

134. salicin transport via PEP:Pyr PTS
   Phosphoenolpyruvate [cytoplasm] + Salicin [extracellular] -> Pyruvate [cytoplasm] + Salicin 6-phosphate [cytoplasm]
   Genes: (ERR2221349.contigs.RAST.CDS.696 or ERR2221349.contigs.RAST.CDS.224 or ERR2221349.contigs.RAST.CDS.1639 or ERR2221349.contigs.RAST.CDS.700) and (ERR2221349.contigs.RAST.CDS.224 or ERR2221349.contigs.RAST.CDS.696 or ERR2221349.contigs.RAST.CDS.1639 or ERR2221349.contigs.RAST.CDS.700) and ERR2221349.contigs.RAST.CDS.491 and unknown gene and (ERR2221349.contigs.RAST.CDS.696 or ERR2221349.contigs.RAST.CDS.224 or ERR2221349.contigs.RAST.CDS.1639 or ERR2221349.contigs.RAST.CDS.700)

135. D sorbitol transport via PEPPyr PTS
   Phosphoenolpyruvate [cytoplasm] + D-glucitol [extracellular] -> Pyruvate [cytoplasm] + D-Sorbitol 6-phosphate [cytoplasm]
   Genes: ERR2221349.contigs.RAST.CDS.2818 and unknown gene and ERR2221349.contigs.RAST.CDS.2816 and ERR2221349.contigs.RAST.CDS.2817 and ERR2221349.contigs.RAST.CDS.491

136. L-serine reversible transport via proton symport
   proton [extracellular] + L-serine [extracellular] <-> proton [cytoplasm] + L-serine [cytoplasm]
   Genes: ERR2221349.contigs.RAST.CDS.3425 or ERR2221349.contigs.RAST.CDS.741 or ERR2221349.contigs.RAST.CDS.2224 or ERR2221349.contigs.RAST.CDS.1907 or ERR2221349.contigs.RAST.CDS.143 or ERR2221349.contigs.RAST.CDS.1925 or ERR2221349.contigs.RAST.CDS.2454

137. sulfate transport in via proton symport
   proton [extracellular] + sulfate [extracellular] <-> proton [cytoplasm] + sulfate [cytoplasm]

138. spermidine transport via ABC system, EC 3.6.3.31
   ATP [cytoplasm] + Water [cytoplasm] + Spermidine [extracellular] -> ADP [cytoplasm] + proton [cytoplasm] + hydrogenphosphate [cytoplasm] + Spermidine [cytoplasm]
   Genes: unknown gene and ERR2221349.contigs.RAST.CDS.2508 and unknown gene and ERR2221349.contigs.RAST.CDS.2506 and ERR2221349.contigs.RAST.CDS.2505 and ERR2221349.contigs.RAST.CDS.2507 and unknown gene

139. stachyose transport via ABC system (import)
   ATP [cytoplasm] + Water [cytoplasm] + Stachyose [extracellular] -> ADP [cytoplasm] + proton [cytoplasm] + hydrogenphosphate [cytoplasm] + Stachyose [cytoplasm]

140. succinate transport via proton symport
   proton [extracellular] + Succinate [extracellular] <-> proton [cytoplasm] + Succinate [cytoplasm]

141. sucrose transport via PEP:Pyr PTS, EC 2.7.1.69
   Phosphoenolpyruvate [cytoplasm] + Sucrose [extracellular] -> Pyruvate [cytoplasm] + Sucrose 6-phosphate [cytoplasm]
   Genes: unknown gene and ERR2221349.contigs.RAST.CDS.491 and (ERR2221349.contigs.RAST.CDS.2624 or ERR2221349.contigs.RAST.CDS.1830) and (ERR2221349.contigs.RAST.CDS.1830 or ERR2221349.contigs.RAST.CDS.2624)

142. sulfoacetate transport via ABC system
   ATP [cytoplasm] + Water [cytoplasm] + sulfoacetate [extracellular] -> ADP [cytoplasm] + proton [cytoplasm] + hydrogenphosphate [cytoplasm] + sulfoacetate [cytoplasm]
   Genes: ERR2221349.contigs.RAST.CDS.1949 and unknown gene and ERR2221349.contigs.RAST.CDS.1948

143. taurine transport via ABC system, EC 3.6.3.36
   ATP [cytoplasm] + Water [cytoplasm] + Taurine [extracellular] -> ADP [cytoplasm] + proton [cytoplasm] + hydrogenphosphate [cytoplasm] + Taurine [cytoplasm]
   Genes: (ERR2221349.contigs.RAST.CDS.1948 and ERR2221349.contigs.RAST.CDS.1949 and unknown gene) or ERR2221349.contigs.RAST.CDS.1947

144. Tetrahydrofolate secretion
   5,6,7,8-Tetrahydrofolate [cytoplasm] -> 5,6,7,8-Tetrahydrofolate [extracellular]

145. thiamine transport via ABC system
   ATP [cytoplasm] + Water [cytoplasm] + Thiamin [extracellular] -> ADP [cytoplasm] + proton [cytoplasm] + hydrogenphosphate [cytoplasm] + Thiamin [cytoplasm]
   Genes: ERR2221349.contigs.RAST.CDS.2597 and unknown gene and ERR2221349.contigs.RAST.CDS.2598

146. Thiamine Transport in via Proton Antiport
   proton [cytoplasm] + Thiamin [extracellular] <-> proton [extracellular] + Thiamin [cytoplasm]
   Genes: ERR2221349.contigs.RAST.CDS.770 or ERR2221349.contigs.RAST.CDS.210

147. L-threonine reversible transport via proton symport
   proton [extracellular] + L-threonine [extracellular] <-> proton [cytoplasm] + L-threonine [cytoplasm]

148. trehalose transport via PEP:Pyr PTS, EC 2.7.1.69
   Phosphoenolpyruvate [cytoplasm] + Trehalose [extracellular] -> Pyruvate [cytoplasm] + alpha,alpha-Trehalose 6-phosphate [cytoplasm]
   Genes: ERR2221349.contigs.RAST.CDS.491 and (ERR2221349.contigs.RAST.CDS.2554 or ERR2221349.contigs.RAST.CDS.1849 or ERR2221349.contigs.RAST.CDS.2555) and unknown gene and (ERR2221349.contigs.RAST.CDS.2555 or ERR2221349.contigs.RAST.CDS.1849 or ERR2221349.contigs.RAST.CDS.2554)

149. L-tryptophan reversible transport via proton symport
   proton [extracellular] + L-tryptophan [extracellular] <-> proton [cytoplasm] + L-tryptophan [cytoplasm]

150. L-tyrosine reversible transport via proton symport
   proton [extracellular] + L-tyrosine [extracellular] <-> proton [cytoplasm] + L-tyrosine [cytoplasm]

151. uracil transport in via proton symport
   proton [extracellular] + uracil [extracellular] -> proton [cytoplasm] + uracil [cytoplasm]
   Genes: ERR2221349.contigs.RAST.CDS.210 or ERR2221349.contigs.RAST.CDS.770 or ERR2221349.contigs.RAST.CDS.3308

152. L-valine transport via ABC system
   ATP [cytoplasm] + Water [cytoplasm] + L-valine [extracellular] -> ADP [cytoplasm] + proton [cytoplasm] + hydrogenphosphate [cytoplasm] + L-valine [cytoplasm]
   Genes: ERR2221349.contigs.RAST.CDS.1992 or ERR2221349.contigs.RAST.CDS.1990 or ERR2221349.contigs.RAST.CDS.1991 or ERR2221349.contigs.RAST.CDS.1989

153. L-valine reversible transport via proton symport
   proton [extracellular] + L-valine [extracellular] <-> proton [cytoplasm] + L-valine [cytoplasm]
   Genes: ERR2221349.contigs.RAST.CDS.840 or ERR2221349.contigs.RAST.CDS.448 or ERR2221349.contigs.RAST.CDS.116

154. xanthine transport in via proton symport
   proton [extracellular] + Xanthine [extracellular] <-> proton [cytoplasm] + Xanthine [cytoplasm]
   Genes: ERR2221349.contigs.RAST.CDS.3051

155. Xylotetraose transport via ABC system
   ATP [cytoplasm] + Water [cytoplasm] + Xylooligosaccharide, xylotetraose [extracellular] -> ADP [cytoplasm] + proton [cytoplasm] + hydrogenphosphate [cytoplasm] + Xylooligosaccharide, xylotetraose [cytoplasm]

156. D-Xylose Reversible Transport
   aldehydo-D-xylose [extracellular] <-> aldehydo-D-xylose [cytoplasm]
   Genes: ERR2221349.contigs.RAST.CDS.2804 or ERR2221349.contigs.RAST.CDS.1554 or ERR2221349.contigs.RAST.CDS.2494

157. Major Facilitator (Mfs) Tcdb:2.A.18.6.3
   L-glutamate [extracellular] + Sodium [extracellular] -> L-glutamate [cytoplasm] + Sodium [cytoplasm]
   Genes: ERR2221349.contigs.RAST.CDS.414

158. Major Facilitator(MFS) TCDB:2.A.1.14.6
   Chloride [extracellular] <-> Chloride [cytoplasm]

159. Copper transport via ABC system, EC 3.6.3.4
   ATP [cytoplasm] + Cu2+ [extracellular] + Water [cytoplasm] -> ADP [cytoplasm] + Cu2+ [cytoplasm] + proton [cytoplasm] + hydrogenphosphate [cytoplasm]
   Genes: ERR2221349.contigs.RAST.CDS.733 or ERR2221349.contigs.RAST.CDS.761 or ERR2221349.contigs.RAST.CDS.1234

160. Copper export via ATPase, EC 3.6.3, 3.6.3.4
   ATP [cytoplasm] + Cu2+ [cytoplasm] + Water [cytoplasm] -> ADP [cytoplasm] + Cu2+ [extracellular] + proton [cytoplasm] + hydrogenphosphate [cytoplasm]
   Genes: ERR2221349.contigs.RAST.CDS.1234 or ERR2221349.contigs.RAST.CDS.761 or ERR2221349.contigs.RAST.CDS.733

161. L-lysine reversible transport via proton symport
   proton [extracellular] + L-lysine [extracellular] <-> proton [cytoplasm] + L-lysine [cytoplasm]
   Genes: ERR2221349.contigs.RAST.CDS.1530

162. L-lysine transport out via proton antiport (cytoplasm to extracellular)
   proton [extracellular] + L-lysine [cytoplasm] -> proton [cytoplasm] + L-lysine [extracellular]
   Genes: ERR2221349.contigs.RAST.CDS.883

163. magnesium transport via ABC system, EC 3.6.3.2
   ATP [cytoplasm] + Water [cytoplasm] + magnesium [extracellular] -> ADP [cytoplasm] + proton [cytoplasm] + magnesium [cytoplasm] + hydrogenphosphate [cytoplasm]

164. magnesium transport in/out via permease (no H+)
   magnesium [cytoplasm] <-> magnesium [extracellular]
   Genes: ERR2221349.contigs.RAST.CDS.453 or ERR2221349.contigs.RAST.CDS.3155

165. D-ribose transport out via ABC system
   ATP [cytoplasm] + Water [cytoplasm] + D-ribose [cytoplasm] -> ADP [cytoplasm] + proton [cytoplasm] + hydrogenphosphate [cytoplasm] + D-ribose [extracellular]
   Genes: unknown genes and ERR2221349.contigs.RAST.CDS.2811 and unknown gene

166. D-ribose transport via ABC system, EC 3.6.3.17
   ATP [cytoplasm] + Water [cytoplasm] + D-ribose [extracellular] -> ADP [cytoplasm] + proton [cytoplasm] + hydrogenphosphate [cytoplasm] + D-ribose [cytoplasm]
   Genes: unknown genes and ERR2221349.contigs.RAST.CDS.2811) or ERR2221349.contigs.RAST.CDS.2812

Subsystem: Transport, extracellular